A KEGG organism pathway
Organism: Acinetobacter sp. P1332 (Prokaryotes > Bacteria > other Gammaproteobacteria > Acinetobacter)
Genes are placed on KEGG's reference pathway by orthology. The organism may not use every step.
Only part of this genome's gene assignments is listed here.

[Reactions]
L-Tyrosine <=> 3-(4-Hydroxyphenyl)pyruvate. L-Tyrosine + 2-Oxoglutarate <=> 3-(4-Hydroxyphenyl)pyruvate + L-Glutamate (R00734, EC 2.6.1.9). Catalysed by histidinol-phosphate aminotransferase: hisC (ACFN7Z_05185), hisC (ACFN7Z_14245).
4-Maleylacetoacetate <=> 4-Fumarylacetoacetate (R03181, EC 5.2.1.2). Catalysed by maleylacetoacetate isomerase: maiA (ACFN7Z_12505).
4-Fumarylacetoacetate => Acetoacetate + Fumarate. Acetoacetate + Fumarate <=> 4-Fumarylacetoacetate + H2O (R01364, EC 3.7.1.2). Catalysed by fumarylacetoacetase: fahA (ACFN7Z_12500).

The pathway described above: Tyrosine metabolism - Acinetobacter sp. P1332
KEGG pathway acpz00350
Class: Metabolism > Amino acid metabolism
